GCA_030284685.1 (dienerlab/2026_strain_course): genome-scale metabolic model of an organism or community that the file does not name
File GCA_030284685.1.xml.gz in the GitHub repository dienerlab/2026_strain_course.
gapseq version: 2.1.0; Sequence DB version: 1.5 (Bacteria, 2026-05-29)

The model has 1759 reactions, 1459 metabolites and 411 genes. Metabolites by compartment: cytosol 1288, extracellular space 162, periplasm 9.

Subsystems (reactions, genes):
- Reactions with no subsystem: 335, 86
- Exchange and demand reactions: 163, 0
- palmitate biosynthesis II (type II fatty acid synthase): 83, 9
- stearate biosynthesis II (bacteria and plants): 83, 9
- PWY-8279: 82, 9
- heterolactic fermentation: 81, 15
- glycolysis III (from glucose): 77, 11
- BIFIDOSHUNT2: 72, 13
- Bifidobacterium shunt: 71, 13
- stearate biosynthesis IV: 69, 8
- 1,3-propanediol biosynthesis (engineered): 62, 5
- anteiso-branched-chain fatty acid biosynthesis: 59, 11
- odd iso-branched-chain fatty acid biosynthesis: 59, 11
- even iso-branched-chain fatty acid biosynthesis: 59, 11
- octane oxidation: 57, 2
- glycogen degradation II: 57, 6
- fatty acid elongation -- saturated: 57, 6
- oleate beta-oxidation: 54, 1
- pyrimidine deoxyribonucleotides de novo biosynthesis I: 53, 14
- fatty acid salvage: 53, 1
- mycolate biosynthesis: 53, 7
- pyrimidine deoxyribonucleotides de novo biosynthesis III: 51, 13
- glycogen degradation I: 50, 7
- palmitoleate biosynthesis I (from (5Z)-dodec-5-enoate): 50, 9
- sucrose degradation III (sucrose invertase): 48, 3
- pyrimidine deoxyribonucleotides biosynthesis from CTP: 47, 14
- L-tryptophan degradation V (side chain pathway): 47, 5
- streptorubin B biosynthesis: 46, 6
- MUC-GLYCAN DEG: 45, 3
- ethanol degradation II: 44, 5
- 8-amino-7-oxononanoate biosynthesis I: 44, 6
- gondoate biosynthesis (anaerobic): 44, 6
- oleate biosynthesis IV (anaerobic): 44, 6
- (5Z)-dodecenoate biosynthesis II: 44, 6
- (5Z)-dodecenoate biosynthesis I: 44, 6
- aromatic biogenic amine degradation (bacteria): 42, 3
- glucose and glucose-1-phosphate degradation: 42, 3
- GDP-glucose biosynthesis: 42, 3
- glycolysis I (from glucose 6-phosphate): 40, 10
- cis-vaccenate biosynthesis: 40, 9
- palmitate biosynthesis I (type I fatty acid synthase): 40, 10
- pyruvate fermentation to isobutanol (engineered): 39, 11
- UTP and CTP dephosphorylation I: 38, 9
- pyrimidine deoxyribonucleotides de novo biosynthesis II: 38, 8
- glycolysis IV (plant cytosol): 37, 10
- trehalose degradation IV: 37, 1
- trehalose degradation II (cytosolic): 37, 1
- trehalose degradation I (low osmolarity): 37, 1
- glycolysis II (from fructose 6-phosphate): 36, 9
- long chain fatty acid ester synthesis (engineered): 35, 4
- CDP-diacylglycerol biosynthesis I: 34, 2
- CDP-diacylglycerol biosynthesis III: 34, 2
- CDP-diacylglycerol biosynthesis II: 34, 2
- formaldehyde assimilation II (assimilatory RuMP Cycle): 33, 5
- long-chain fatty acid activation: 33, 0
- wax esters biosynthesis II: 33, 0
- 6-gingerol analog biosynthesis (engineered): 33, 0
- type I lipoteichoic acid biosynthesis (S. aureus): 32, 4
- melibiose degradation: 31, 1
- tunicamycin biosynthesis: 30, 3
- 4-oxopentanoate degradation: 30, 1
- ethylmalonyl-CoA pathway: 29, 1
- pyruvate fermentation to butanol I: 29, 3
- (R)- and (S)-3-hydroxybutanoate biosynthesis (engineered): 29, 1
- isoprene biosynthesis II (engineered): 29, 5
- PWY-8425: 29, 1
- polyhydroxybutanoate biosynthesis: 29, 1
- inosine 5'-phosphate degradation: 28, 6
- adenosine nucleotides degradation II: 28, 6
- 3-methylbutanol biosynthesis (engineered): 28, 8
- butanol and isobutanol biosynthesis (engineered): 27, 9
- mevalonate pathway I: 27, 5
- methylglyoxal degradation III: 27, 4
- 8-amino-7-oxononanoate biosynthesis IV: 27, 4
- guanosine nucleotides degradation III: 26, 5
- mevalonate pathway II (archaea): 25, 4
- L-isoleucine degradation I: 25, 2
- L-isoleucine biosynthesis I (from threonine): 24, 11
- L-valine degradation II: 24, 5
- acetylene degradation: 23, 6
- ethanolamine utilization: 23, 6
- L-lysine fermentation to acetate and butanoate: 23, 2
- pyruvate fermentation to butanol II (engineered): 23, 1
- hypotaurine degradation: 23, 2
- limonene degradation IV (anaerobic): 23, 2
- (S)-propane-1,2-diol degradation: 23, 6
- pyruvate fermentation to ethanol I: 22, 5
- pyruvate fermentation to butanoate: 22, 0
- pyrimidine ribonucleosides salvage I: 22, 1
- L-isoleucine biosynthesis III: 21, 8
- L-valine biosynthesis: 21, 8
- adenosine deoxyribonucleotides de novo biosynthesis II: 21, 5
- guanosine deoxyribonucleotides de novo biosynthesis II: 21, 5
- L-glutamate degradation V (via hydroxyglutarate): 21, 1
- 2-deoxy-D-ribose degradation II: 21, 1
- FOLATE-SYN-GS1: 21, 7
- platensimycin biosynthesis: 21, 2
- Calvin-Benson-Bassham cycle: 21, 8
- tRNA charging: 21, 21
- pyruvate fermentation to ethanol II: 20, 8
- pyrimidine deoxyribonucleotide phosphorylation: 20, 5
- adenine and adenosine salvage III: 20, 7
- ethanol degradation I: 20, 4
- pyruvate fermentation to ethanol III: 20, 4
- acetoacetate degradation (to acetyl CoA): 20, 0
- glutaryl-CoA degradation: 20, 0
- pyruvate fermentation to acetone: 20, 0
- pyruvate fermentation to hexanol (engineered): 20, 0
- isopropanol biosynthesis (engineered): 20, 0
- 2-methylpropene degradation: 20, 0
- methyl tert-butyl ether degradation: 20, 0
- L-methionine biosynthesis I: 20, 5
- L-isoleucine biosynthesis II: 19, 11
- guanosine ribonucleotides de novo biosynthesis: 19, 5
- pentose phosphate pathway (non-oxidative branch) II: 19, 5
- fatty acid beta-oxidation I: 19, 0
- ethylbenzene degradation (anaerobic): 19, 0
- 4-ethylphenol degradation (anaerobic): 19, 0
- benzoyl-CoA biosynthesis: 19, 0
- androstenedione degradation: 19, 0
- cholesterol degradation to androstenedione I (cholesterol oxidase): 19, 0
- cholesterol degradation to androstenedione II (cholesterol dehydrogenase): 19, 0
- sitosterol degradation to androstenedione: 19, 0
- androstenedione degradation II (anaerobic): 19, 0
- phenylethylamine degradation I: 19, 2
- TYR-DEG-4HPAC: 19, 2
- purine deoxyribonucleosides salvage: 18, 6
- guanine and guanosine salvage: 18, 6
- L-tryptophan degradation VI (via tryptamine): 18, 1
- NAD salvage pathway III (to nicotinamide riboside): 17, 3
- UTP and CTP de novo biosynthesis: 17, 4
- guanosine deoxyribonucleotides de novo biosynthesis I: 17, 3
- adenosine deoxyribonucleotides de novo biosynthesis: 17, 3
- oleate biosynthesis III (cyanobacteria): 17, 1
- palmitoleate biosynthesis III (cyanobacteria): 17, 1
- EXC-STARCH-N27: 16, 10
- pyrimidine deoxyribonucleotides dephosphorylation: 16, 2
- ppGpp biosynthesis: 16, 3
- methylaspartate cycle: 16, 4
- TCA cycle IV (2-oxoglutarate decarboxylase): 16, 4
- partial TCA cycle (obligate autotrophs): 16, 4
- TCA cycle I (prokaryotic): 16, 7
- purine ribonucleosides degradation: 16, 6
- L-isoleucine biosynthesis IV: 15, 8
- alpha-tomatine degradation: 15, 1
- CMP phosphorylation: 15, 3
- adenine and adenosine salvage I: 15, 5
- TCA cycle V (2-oxoglutarate synthase): 15, 3
- TCA cycle VII (acetate-producers): 15, 3
- TCA cycle VI (Helicobacter): 15, 3
- N10-formyl-tetrahydrofolate biosynthesis: 15, 7
- PEPTIDOGLYCANSYN-PWY2: 14, 11
- reductive TCA cycle I: 14, 2
- sucrose degradation II (sucrose synthase): 14, 5
- D-galactose degradation I (Leloir pathway): 14, 6
- L-phenylalanine degradation II (anaerobic): 14, 4
- L-phenylalanine biosynthesis I: 14, 3
- L-tyrosine biosynthesis I: 14, 4
- gluconeogenesis I: 14, 8
- starch biosynthesis: 14, 6
- aerobic respiration I (cytochrome c): 14, 1
- Fe(II) oxidation: 14, 1
- NADH to cytochrome bd oxidase electron transfer I: 14, 1
- NADH to cytochrome bo oxidase electron transfer I: 14, 1
- Entner-Doudoroff pathway III (semi-phosphorylative): 13, 6
- pentose phosphate pathway (non-oxidative branch): 13, 3
- LNT-DEGRADATION: 13, 4
- xanthine and xanthosine salvage: 13, 6
- adenine and adenosine salvage V: 13, 4
- purine deoxyribonucleosides degradation I: 13, 4
- pyrimidine deoxyribonucleosides degradation: 13, 3
- fatty acid biosynthesis initiation I: 13, 7
- PWY-8427: 13, 3
- UTP and CTP dephosphorylation II: 12, 7
- UDP-N-acetylmuramoyl-pentapeptide biosynthesis II (lysine-containing): 12, 9
- L-tyrosine degradation II: 12, 2
- 4-hydroxyphenylpyruvate biosynthesis: 12, 2
- L-tyrosine degradation IV (to 4-methylphenol): 12, 2
- L-tyrosine degradation V (Stickland reaction): 12, 2
- L-tyrosine degradation I: 12, 2
- sucrose degradation IV (sucrose phosphorylase): 12, 4
- salinosporamide A biosynthesis: 12, 4
- PWY-8440: 12, 4
- pyruvate decarboxylation to acetyl CoA: 11, 8
- NAD phosphorylation and dephosphorylation: 11, 2
- purine nucleobases degradation II (anaerobic): 11, 6
- L-phenylalanine degradation VI (Stickland reaction): 11, 2
- UMP biosynthesis II: 11, 8
- L-leucine biosynthesis: 11, 5
- pentose phosphate pathway (partial): 11, 2
- L-histidine biosynthesis: 11, 9
- L-leucine degradation I: 11, 4
- fluoroacetate and fluorothreonine biosynthesis: 11, 3
- pyruvate fermentation to (R)-acetoin I: 10, 4
- S-adenosyl-L-methionine salvage I: 10, 4
- PWY-6151-GS: 10, 4
- L-arginine biosynthesis II (acetyl cycle): 10, 9
- UDP-N-acetylmuramoyl-pentapeptide biosynthesis I (meso-diaminopimelate containing): 10, 9
- indole-3-acetate biosynthesis VI (bacteria): 10, 3
- L-lysine biosynthesis II: 10, 6
- tetrahydrofolate biosynthesis: 10, 5
- glycogen biosynthesis I (from ADP-D-Glucose): 10, 5
- di-trans,poly-cis-undecaprenyl phosphate biosynthesis: 10, 2
- pyruvate fermentation to (R)-acetoin II: 9, 5
- adenine salvage: 9, 3
- 2-oxoglutarate decarboxylation to succinyl-CoA: 9, 6
- L-threonine degradation I: 9, 6
- reductive glycine pathway of autotrophic CO2 fixation: 9, 4
- L-arginine biosynthesis I (via L-ornithine): 9, 9
- formaldehyde assimilation I (serine pathway): 9, 5
- PWY-8017-2: 9, 2
- L-tryptophan degradation IV (via indole-3-lactate): 9, 2
- UDP-N-acetyl-D-glucosamine biosynthesis I: 9, 4
- L-valine degradation I: 9, 3
- mandelate degradation I: 9, 1
- 1,3-dimethylbenzene degradation to 3-methylbenzoate: 9, 3
- 1,4-dimethylbenzene degradation to 4-methylbenzoate: 9, 3
- 2,5-xylenol and 3,5-xylenol degradation: 9, 4
- pyrimidine deoxyribonucleosides salvage: 9, 2
- pyruvate fermentation to (S)-acetoin: 8, 4
- NAD salvage pathway I (PNC VI cycle): 8, 5
- (S)-lactate fermentation to propanoate, acetate and hydrogen: 8, 5
- ammonia assimilation cycle III: 8, 4
- L-arginine biosynthesis III (via N-acetyl-L-citrulline): 8, 8
- glyoxylate cycle: 8, 2
- L-glutamate degradation II: 8, 4
- TCA cycle VIII (Chlamydia): 8, 6
- peptidoglycan recycling I: 8, 6
- L-lysine biosynthesis I: 8, 6
- L-lysine biosynthesis VI: 8, 5
- UMP biosynthesis I: 8, 6
- UMP biosynthesis III: 8, 8
- UDP-N-acetylmuramoyl-pentapeptide biosynthesis III (meso-diaminopimelate containing): 8, 7
- glucosylglycerol biosynthesis: 8, 4
- folate transformations I: 8, 5
- inosine-5'-phosphate biosynthesis I: 8, 4
- 3-chlorotoluene degradation II: 8, 3
- toluene degradation to benzoate: 8, 3
- m-cresol degradation: 8, 3
- pyrimidine ribonucleosides degradation: 8, 3
- guanine and guanosine salvage II: 7, 3
- glycine cleavage: 7, 6
- 2-oxoisovalerate decarboxylation to isobutanoyl-CoA: 7, 6
- L-asparagine biosynthesis III (tRNA-dependent): 7, 6
- UDP-alpha-D-glucose biosynthesis I: 7, 3
- L-arginine degradation X (arginine monooxygenase pathway): 7, 1
- indole-3-acetate biosynthesis III (bacteria): 7, 1
- indole-3-acetate biosynthesis IV (bacteria): 7, 1
- acrylonitrile degradation I: 7, 1
- L-aspartate degradation I: 7, 2
- L-aspartate biosynthesis: 7, 2
- sulfolactate degradation III: 7, 2
- (R)-cysteate degradation: 7, 2
- L-lysine degradation V: 7, 2
- THRBIOSYN-GS: 7, 5
- GDP-mannose biosynthesis: 7, 3
- 1,5-anhydrofructose degradation: 7, 3
- L-cysteine degradation II: 7, 3
- S-(6-hydroxy-4-methylhexan-4-yl)-L-cysteinylglycine degradation: 7, 3
- folate polyglutamylation: 7, 4
- dTDP-L-rhamnose biosynthesis: 7, 4
- glycogen biosynthesis III (from alpha-maltose 1-phosphate): 7, 3
- reductive TCA cycle II: 7, 1
- (aminomethyl)phosphonate degradation: 6, 3
- glyphosate degradation III: 6, 3
- NAD salvage pathway II (PNC IV cycle): 6, 4
- NAD phosphorylation and transhydrogenation: 6, 1
- PWY-8148: 6, 1
- autoinducer AI-2 biosynthesis I: 6, 2
- autoinducer AI-2 biosynthesis II (Vibrio): 6, 2
- glycine betaine degradation I: 6, 3
- glycine betaine degradation III: 6, 3
- 2'-deoxy-alpha-D-ribose 1-phosphate degradation: 6, 4
- L-isoleucine biosynthesis V: 6, 1
- cis-genanyl-CoA degradation: 6, 0
- L-arginine degradation I (arginase pathway): 6, 1
- L-proline degradation I: 6, 1
- ethylene biosynthesis II (microbes): 6, 1
- L-alanine degradation I: 6, 1
- ansatrienin biosynthesis: 6, 1
- PWY-8072: 6, 1
- 6-hydroxymethyl-dihydropterin diphosphate biosynthesis I: 6, 1
- L-lysine biosynthesis III: 6, 4
- L-ornithine degradation II (Stickland reaction): 6, 2
- ethylene glycol biosynthesis (engineered): 6, 5
- L-cysteine biosynthesis III (from L-homocysteine): 6, 3
- L-tryptophan biosynthesis: 6, 7
- IMPSYN-HIGH-HCO3: 6, 4
- lactose degradation III: 6, 2
- D-phenylglycine degradation: 6, 1
- chorismate biosynthesis from 3-dehydroquinate: 6, 5
- thiamine salvage IV (yeast): 6, 4
- inulin degradation: 6, 1
- pinoresinol degradation: 6, 1
- acyl-[acyl-carrier protein] thioesterase pathway: 6, 4
- palmitoleate biosynthesis II (plants and bacteria): 6, 4
- bacterial bioluminescence: 6, 4
- mycobacterial sulfolipid biosynthesis: 6, 4
- poly(ribitol phosphate) wall teichoic acid biosynthesis I (B. subtilis): 5, 8
- poly(ribitol phosphate) wall teichoic acid biosynthesis II (S. aureus): 5, 8
- poly(3-O-beta-D-glucopyranosyl-N-acetylgalactosamine 1-phosphate) wall teichoic acid biosynthesis: 5, 8
- poly(glycerol phosphate) wall teichoic acid biosynthesis: 5, 8
- adenosine ribonucleotides de novo biosynthesis: 5, 3
- coenzyme A biosynthesis I (prokaryotic): 5, 3
- 3-hydroxypropanoate cycle: 5, 5
- glyoxylate assimilation: 5, 5
- urea cycle: 5, 5
- L-glutamate biosynthesis I: 5, 3
- glutaminyl-tRNAgln biosynthesis via transamidation: 5, 3
- erythro-tetrahydrobiopterin biosynthesis I: 5, 1
- preQ0 biosynthesis: 5, 1
- threo-tetrahydrobiopterin biosynthesis: 5, 1
- 6-hydroxymethyl-dihydropterin diphosphate biosynthesis IV (Plasmodium): 5, 1
- tetrahydromonapterin biosynthesis: 5, 1
- ARGSYN-SUCC-PWY: 5, 5
- L-arginine biosynthesis IV (archaebacteria): 5, 5
- vancomycin resistance II: 5, 1
- staphyloferrin A biosynthesis: 5, 1
- staphylopine biosynthesis: 5, 1
- PWY-8140: 5, 1
- L-methionine degradation II: 5, 2
- L-phenylalanine biosynthesis II: 5, 3
- erythritol biosynthesis I: 5, 3
- chitin derivatives degradation: 5, 3
- L-cysteine biosynthesis I: 5, 2
- L-lysine degradation X: 5, 3
- L-lysine degradation I: 5, 3
- uracil degradation I (reductive): 5, 1
- thymine degradation: 5, 1
- photorespiration II: 5, 4
- streptomycin biosynthesis: 5, 2
- CDP-6-deoxy-D-gulose biosynthesis: 5, 2
- diethylphosphate degradation: 5, 1
- sedoheptulose bisphosphate bypass: 5, 2
- pyrimidine ribonucleosides salvage II: 5, 1
- 4-nitrotoluene degradation I: 5, 2
- p-cymene degradation to p-cumate: 5, 2
- (-)-dehydrodiconiferyl alcohol degradation: 5, 2
- peptidoglycan maturation (meso-diaminopimelate containing): 5, 7
- S-adenosyl-L-methionine cycle II: 4, 2
- adenine and adenosine salvage II: 4, 2
- S-methyl-5'-thioadenosine degradation I: 4, 1
- 5'-deoxyadenosine degradation II: 4, 1
- S-methyl-5'-thioadenosine degradation IV: 4, 1
- pyruvate fermentation to acetate II: 4, 4
- L-serine degradation: 4, 2
- L-threonine degradation IV: 4, 1
- 2-deoxy-D-ribose degradation I: 4, 3
- ammonia assimilation cycle II: 4, 2
- L-aspartate degradation II (aerobic): 4, 3
- L-aspartate degradation III (anaerobic): 4, 3
- L-asparagine degradation I: 4, 2
- L-glutamine degradation I: 4, 2
- L-ornithine biosynthesis I: 4, 5
- nicotine degradation I (pyridine pathway): 4, 2
- mycolyl-arabinogalactan-peptidoglycan complex biosynthesis: 4, 2
- Salmonella enterica serotype O:54 O antigen biosynthesis: 4, 2
- Escherichia coli serotype O:85/Salmonella enterica serotype O:17 O antigen biosynthesis: 4, 2
- Escherichia coli serotype O:1B/Salmonella enterica serotype O:42 O antigen biosynthesis: 4, 2
- L-homoserine biosynthesis: 4, 3
- L-serine biosynthesis I: 4, 2
- L-homocysteine biosynthesis: 4, 3
- dimethyl sulfide biosynthesis from methionine: 4, 2
- 4-aminobutanoate degradation III: 4, 1
- N-acetylglucosamine degradation I: 4, 2
- sucrose biosynthesis III: 4, 1
- formaldehyde oxidation I: 4, 1
- 4-hydroxymandelate degradation: 4, 1
- tetrahydrofolate biosynthesis II: 4, 3
- L-threonine degradation III (to methylglyoxal): 4, 1
- 4-nitrophenol degradation I: 4, 1
- 4-hydroxyacetophenone degradation: 4, 1
- choline biosynthesis III: 4, 1
- phosphatidylcholine biosynthesis I: 4, 1
- peptidoglycan cross-bridge biosynthesis IV (Weissella viridescens): 4, 1
- pyruvate fermentation to acetoin III: 3, 5
- oleandomycin activation/inactivation: 3, 13
- ATP biosynthesis: 3, 6
- ethylene biosynthesis III (microbes): 3, 2
- NAD biosynthesis from 2-amino-3-carboxymuconate semialdehyde: 3, 2
- NAD de novo biosynthesis IV (anaerobic): 3, 2
- NAD de novo biosynthesis III: 3, 2
- NAD de novo biosynthesis I (from aspartate): 3, 2
- gallate degradation III (anaerobic): 3, 2
- lactate fermentation to acetate, CO2 and hydrogen (Desulfovibrionales): 3, 2
- acetate and ATP formation from acetyl-CoA I: 3, 2
- tetracenomycin C biosynthesis: 3, 1
- curacin A biosynthesis: 3, 1
- PWY-8328: 3, 0
- acetate conversion to acetyl-CoA: 3, 0
- L-proline biosynthesis I: 3, 2
- L-glutamine biosynthesis I: 3, 1
- S-methyl-5-thio-alpha-D-ribose 1-phosphate degradation I: 3, 1
- L-lysine biosynthesis V: 3, 3
- UDP-alpha-D-galactose biosynthesis: 3, 1
- purine nucleobases degradation I (anaerobic): 3, 2
- UDP-N-acetyl-alpha-D-mannosaminouronate biosynthesis: 3, 1
- dipicolinate biosynthesis: 3, 3
- S-methyl-5-thio-alpha-D-ribose 1-phosphate degradation II: 3, 2
- S-methyl-5-thio-alpha-D-ribose 1-phosphate degradation III: 3, 2
- PWY-8086-GS: 3, 2
- 1,2-dichloroethane degradation: 3, 1
- D-sorbitol degradation I: 3, 1
- sucrose degradation VII (sucrose 3-dehydrogenase): 3, 1
- sucrose degradation I (sucrose phosphotransferase): 3, 1
- CMP-legionaminate biosynthesis I: 3, 2
- beta-(1,4)-mannan degradation: 3, 2
- beta-1,4-D-mannosyl-N-acetyl-D-glucosamine degradation: 3, 2
- PWY3O-1743: 3, 2
- putrescine degradation I: 3, 2
- putrescine degradation IV: 3, 2
- putrescine degradation V: 3, 2
- 2,4-dinitrotoluene degradation: 3, 1
- reductive acetyl coenzyme A pathway I (homoacetogenic bacteria): 3, 2
- LWP-GS: 3, 2
- formate assimilation into 5,10-methylenetetrahydrofolate: 3, 2
- phosphate acquisition: 3, 1
- 5-aminoimidazole ribonucleotide biosynthesis I: 3, 3
- 5-aminoimidazole ribonucleotide biosynthesis II: 3, 3
- pyrimidine ribonucleosides salvage III: 3, 1
- L-alanine biosynthesis I: 3, 1
- L-leucine degradation IV (Stickland reaction): 3, 1
- L-valine degradation III (oxidative Stickland reaction): 3, 1
- PWY-8184: 3, 1
- L-leucine degradation V (oxidative Stickland reaction): 3, 1
- methylerythritol phosphate pathway I: 3, 2
- mono-trans, poly-cis decaprenyl phosphate biosynthesis: 3, 2
- bisabolene biosynthesis (engineered): 3, 2
- methylerythritol phosphate pathway II: 3, 2
- mevalonate degradation: 3, 1
- L-threonine biosynthesis: 3, 2
- L-tyrosine biosynthesis II: 3, 3
- L-tyrosine biosynthesis III: 3, 3
- pyridoxal 5'-phosphate biosynthesis I: 3, 3
- N-acetyl-D-galactosamine degradation: 3, 2
- D-galactosamine and N-acetyl-D-galactosamine degradation: 3, 2
- thiamine diphosphate biosynthesis III (Staphylococcus): 3, 2
- dTDP-N-acetylthomosamine biosynthesis: 3, 3
- phosphopantothenate biosynthesis I: 3, 1
- 1,4-dichlorobenzene degradation: 3, 1
- gamma-hexachlorocyclohexane degradation: 3, 1
- resorcinol degradation: 3, 1
- pentachlorophenol degradation: 3, 1
- 4-nitrophenol degradation II: 3, 1
- 4-sulfocatechol degradation: 3, 1
- 3,5-dichlorocatechol degradation: 3, 1
- 4-chlorocatechol degradation: 3, 1
- 3-chlorocatechol degradation I (ortho): 3, 1
- 4,5-dichlorocatechol degradation: 3, 1
- 3,4,6-trichlorocatechol degradation: 3, 1
- chlorosalicylate degradation: 3, 1
- 2,4,6-trichlorophenol degradation: 3, 1
- 3-chlorocatechol degradation II (ortho): 3, 1
- 2,4,5-trichlorophenoxyacetate degradation: 3, 1
- 4-aminophenol degradation: 3, 1
- gamma-resorcylate degradation II: 3, 1
- gamma-resorcylate degradation I: 3, 1
- lactose and galactose degradation I: 3, 2
- vanillin and vanillate degradation I: 3, 1
- vanillin and vanillate degradation II: 3, 1
- thioredoxin pathway: 3, 1
- biotin-carboxyl carrier protein assembly: 3, 3
- mupirocin biosynthesis: 3, 3
- lipoate salvage II: 3, 1
- lipoate biosynthesis and incorporation II: 3, 1
- lipoate salvage I: 3, 1
- PPI-HYD: 2, 1
- glycolate and glyoxylate degradation I: 2, 2
- NA-F0F1ATPSYN: 2, 6
- PI-ABC-TRANS: 2, 9
- molybdenum cofactor biosynthesis: 2, 6
- arsenate detoxification I: 2, 9
- glutathione-peroxide redox reactions: 2, 2
- CO2 fixation into oxaloacetate (anaplerotic): 2, 2
- NAD biosynthesis III (from nicotinamide): 2, 1
- NAD salvage pathway IV (from nicotinamide riboside): 2, 1
- flavin biosynthesis IV (mammalian): 2, 1
- flavin biosynthesis I (bacteria and plants): 2, 1
- L-methionine degradation I (to L-homocysteine): 2, 1
- S-adenosyl-L-methionine biosynthesis: 2, 1
- SO4ASSIM-PWY2: 2, 1
- lactate biosynthesis (archaea): 2, 1
- L-rhamnose degradation II: 2, 1
- L-lactaldehyde degradation (aerobic): 2, 1
- reductive monocarboxylic acid cycle: 2, 1
- 2-aminoethylphosphonate degradation I: 2, 1
- 2-hydroxypenta-2,4-dienoate degradation: 2, 1
- triethylamine degradation: 2, 1
- sulfoacetaldehyde degradation IV: 2, 1
- sulfoacetaldehyde degradation I: 2, 2
- sulfolactate degradation II: 2, 2
- L-alanine degradation II (to D-lactate): 2, 2
- L-glutamate biosynthesis II: 2, 1
- L-glutamate degradation X: 2, 1
- L-arabinose degradation III: 2, 4
- D-xylose degradation V: 2, 4
- glycine degradation (Stickland reaction): 2, 1
- ectoine biosynthesis: 2, 2
- spermidine biosynthesis II: 2, 2
- PWY-6559-2: 2, 2
- norspermidine biosynthesis: 2, 2
- grixazone biosynthesis: 2, 2
- L-methionine biosynthesis IV: 2, 2
- cremeomycin biosynthesis: 2, 2
- glutathione biosynthesis: 2, 1
- ophthalmate biosynthesis: 2, 1
- pyruvate fermentation to lactate: 2, 1
- L-carnitine degradation III: 2, 0
- 4-hydroxyphenylacetate degradation: 2, 1
- glycine biosynthesis IV: 2, 0
- D-mannose degradation I: 2, 1
- adipate degradation: 2, 1
- phenylacetate degradation I (aerobic): 2, 1
- 2-methylcitrate cycle II: 2, 2
- 2-methylcitrate cycle I: 2, 2
- glycine biosynthesis I: 2, 1
- 4-hydroxy-2(1H)-quinolone biosynthesis: 2, 2
- PRPP biosynthesis: 2, 2
- ribose phosphorylation: 2, 1
- RIB5PISOM-RXN-PWY: 2, 1
- GAPDHSYNEC-RXN-PWY: 2, 2
- formaldehyde oxidation VII (THF pathway): 2, 1
- D-arabinose degradation I: 2, 1
- ethylene glycol degradation: 2, 1
- trehalose degradation VI (periplasmic): 2, 1
- 4-aminobenzoate biosynthesis: 2, 3
- 3-dehydroquinate biosynthesis I: 2, 2
- Entner-Doudoroff shunt: 2, 2
- fructose degradation: 2, 2
- L-lysine degradation IV: 2, 2
- dTDP-D-forosamine biosynthesis: 2, 2
- dTDP-D-desosamine biosynthesis: 2, 2
- dTDP-3-acetamido-alpha-D-fucose biosynthesis: 2, 2
- dTDP-D-olivose, dTDP-D-oliose and dTDP-D-mycarose biosynthesis: 2, 2
- dTDP-L-olivose biosynthesis: 2, 2
- dTDP-L-mycarose biosynthesis: 2, 2
- dTDP-L-megosamine biosynthesis: 2, 2
- dTDP-4-O-demethyl-beta-L-noviose biosynthesis: 2, 2
- dTDP-D-beta-fucofuranose biosynthesis: 2, 2
- dTDP-N-acetylviosamine biosynthesis: 2, 2
- dTDP-3-acetamido-3,6-dideoxy-alpha-D-glucose biosynthesis: 2, 2
- dTDP-6-deoxy-alpha-D-allose biosynthesis: 2, 2
- dTDP-alpha-D-mycaminose biosynthesis: 2, 2
- dTDP-beta-L-4-epi-vancosamine biosynthesis: 2, 2
- dTDP-beta-L-digitoxose biosynthesis: 2, 2
- dTDP-D-ravidosamine and dTDP-4-acetyl-D-ravidosamine biosynthesis: 2, 2
- dTDP-L-daunosamine biosynthesis: 2, 2
- dTDP-sibirosamine biosynthesis: 2, 2
- glycerol degradation III: 2, 2
- quinate degradation II: 2, 2
- glycine betaine biosynthesis I (Gram-negative bacteria): 2, 1
- choline degradation I: 2, 1
- glycine betaine biosynthesis II (Gram-positive bacteria): 2, 1
- 1,2-propanediol biosynthesis from lactate (engineered): 2, 2
- thiamine diphosphate biosynthesis II (Bacillus): 2, 1
- thiamine diphosphate biosynthesis I (E. coli): 2, 1
- hydroxymethylpyrimidine salvage: 2, 1
- tetrahydromethanopterin biosynthesis: 2, 1
- 4-nitrotoluene degradation II: 2, 0
- 4-chloronitrobenzene degradation: 2, 0
- 2-amino-3-carboxymuconate semialdehyde degradation to 2-hydroxypentadienoate: 2, 0
- 2-aminophenol degradation: 2, 0
- conversion of succinate to propanoate: 2, 1
- 4-coumarate degradation (anaerobic): 2, 1
- 4-coumarate degradation (aerobic): 2, 1
- trans-caffeate degradation (aerobic): 2, 1
- candicidin biosynthesis: 2, 2
- MQL6-NADH-OXIDO: 2, 1
- galactolipid biosynthesis II: 2, 2
- alpha-diglucosyldiacylglycerol biosynthesis: 2, 2
- NADH repair (prokaryotes): 2, 1
- NADPH repair (prokaryotes): 2, 1
- molybdopterin biosynthesis: 2, 3
- thiazole component of thiamine diphosphate biosynthesis II: 2, 3
- thiazole component of thiamine diphosphate biosynthesis I: 2, 3
- [2Fe-2S] iron-sulfur cluster biosynthesis: 2, 3
- tRNA-uridine 2-thiolation and selenation (bacteria): 2, 3
- bis(guanylyl molybdopterin) cofactor sulfurylation: 2, 3
- cytidylyl molybdenum cofactor sulfurylation: 2, 3
- L-alanine biosynthesis III: 2, 3
- THIAZOLE-SYN-GS1: 2, 3
- arsenate detoxification III (mycothiol): 1, 6
- arsenate detoxification II: 1, 6
- roxarsone degradation I: 1, 6
- PWY-8421: 1, 6
- PWY-8422: 1, 6
- PWY-8423: 1, 6
- PWY2B4Q-9: 1, 6
- urea degradation II: 1, 2
- cyanate degradation: 1, 1
- H2CO3-ANHYDRASE: 1, 1
- guadinomine B biosynthesis: 1, 1
- methylglyoxal degradation VII: 1, 1
- L-glutamate degradation I: 1, 1
- 4-aminobutanoate degradation V: 1, 1
- ethene biosynthesis IV (engineered): 1, 1
- L-glutamate degradation XI (reductive Stickland reaction): 1, 1
- L-glutamine degradation II: 1, 1
- L-glutamate biosynthesis III: 1, 1
- L-alanine biosynthesis II: 1, 1
- PWY-8189: 1, 1
- trans-4-hydroxy-L-proline degradation II: 1, 2
- D-galacturonate degradation II: 1, 2
- D-galactarate degradation II: 1, 2
- D-glucarate degradation II: 1, 2
- D-glucuronate degradation II: 1, 2
- L-lyxonate degradation: 1, 2
- coenzyme B biosynthesis: 1, 1
- FeMo cofactor biosynthesis: 1, 1
- oxalate degradation IV: 1, 2
- superoxide radicals degradation: 1, 1
- heme b biosynthesis I (aerobic): 1, 1
- heme b biosynthesis V (aerobic): 1, 1
- heme b biosynthesis II (oxygen-independent): 1, 1
- phosphonoacetate degradation: 1, 1
- glycine betaine biosynthesis IV (from glycine): 1, 1
- glycine biosynthesis III: 1, 4
- L-alanine degradation IV: 1, 1
- CMP-N-acetylneuraminate biosynthesis II (bacteria): 1, 1
- UDP-N-acetyl-D-galactosamine biosynthesis I: 1, 1
- teichuronic acid biosynthesis (B. subtilis 168): 1, 1
- L-asparagine biosynthesis I: 1, 1
- L-asparagine biosynthesis II: 1, 1
- PWY-8402: 1, 2
- PWY-8419: 1, 2
- 5,6-dimethylbenzimidazole biosynthesis I (aerobic): 1, 1
- roseoflavin biosynthesis: 1, 1
- INDOLE-SALVAGE-PWY: 1, 1
- L-homophenylalanine biosynthesis: 1, 2
- 4-aminobutanoate degradation I: 1, 1
- N-methylpyrrolidone degradation: 1, 1
- 4-aminobutanoate degradation II: 1, 1
- nicotine degradation II (pyrrolidine pathway): 1, 1
- jadomycin biosynthesis: 1, 2
- benzoyl-CoA degradation I (aerobic): 1, 0
- 3-oxoadipate degradation: 1, 0
- 4-methylcatechol degradation (ortho cleavage): 1, 0
- adipate biosynthesis: 1, 0
- ergothioneine biosynthesis I (bacteria): 1, 1
- L-cysteine degradation III: 1, 2
- pyrimidine nucleobases salvage I: 1, 2
- glycerol degradation V: 1, 2
- cytidine-5'-diphosphate-glycerol biosynthesis: 1, 4
- aldoxime degradation: 1, 1
- 4-methylphenol degradation to protocatechuate: 1, 1
- CMP-2-keto-3-deoxy-D-glycero-D-galacto-nononate biosynthesis: 1, 1
- ARGDEGRAD-PWY2: 1, 1
- L-citrulline degradation: 1, 1
- PWY-8187: 1, 1
- UDP-beta-L-arabinose biosynthesis I (from UDP-alpha-D-xylose): 1, 1
- methylamine degradation II: 1, 1
- myo-inositol degradation I: 1, 1
- tetrahydrofolate salvage from 5,10-methenyltetrahydrofolate: 1, 1
- bacilysin biosynthesis: 1, 1
- chloramphenicol biosynthesis: 1, 2
- 3-dimethylallyl-4-hydroxybenzoate biosynthesis: 1, 1
- trans, trans-farnesyl diphosphate biosynthesis: 1, 1
- D-xylose degradation IV: 1, 2
- D-xylose degradation VI: 1, 2
- L-arabinose degradation V: 1, 2
- phenylethylamine degradation II: 1, 1
- styrene degradation: 1, 1
- phenylethanol degradation: 1, 1
- catechol degradation to 2-hydroxypentadienoate II: 1, 1
- protocatechuate degradation III (para-cleavage pathway): 1, 1
- 4-amino-3-hydroxybenzoate degradation: 1, 1
- 2,3-dihydroxybenzoate degradation: 1, 1
- phenylmercury acetate degradation: 1, 2
- naphthalene degradation (aerobic): 1, 1
- carbaryl degradation: 1, 1
- D-galactonate degradation: 1, 2
- gallate biosynthesis: 1, 1
- quinate degradation I: 1, 1
- L-cysteine biosynthesis VII (from S-sulfo-L-cysteine): 1, 1
- L-arginine degradation VIII (arginine oxidase pathway): 1, 1
- L-arginine degradation IX (arginine:pyruvate transaminase pathway): 1, 1
- galactitol degradation: 1, 1
- polyphosphate metabolism: 1, 0
- 6-hydroxymethyl-dihydropterin diphosphate biosynthesis III (Chlamydia): 1, 0
- L-arginine degradation II (AST pathway): 1, 1
- protocatechuate degradation I (meta-cleavage pathway): 1, 1
- 4-amino-2-methyl-5-diphosphomethylpyrimidine biosynthesis: 1, 1
- lactose degradation II: 1, 2
- (5R)-carbapenem carboxylate biosynthesis: 1, 1
- proline to cytochrome bo oxidase electron transfer: 1, 1
- cyclohexanol degradation: 1, 0
- nylon-6 oligomer degradation: 1, 0
- 4-aminobenzoate biosynthesis II: 1, 2
- PYR-TO-BUT-NADPH: 1, 1
- benzoyl-CoA degradation III (anaerobic): 1, 1
- sulfoacetaldehyde degradation II: 1, 1
- putrescine degradation II: 1, 1
- pyridoxal 5'-phosphate biosynthesis II: 1, 2
- bryostatin biosynthesis: 1, 3
- pederin biosynthesis: 1, 3
- PWY-8438: 1, 3
- mycobactin biosynthesis: 1, 3
- glycerol degradation I: 1, 0
- photosynthesis light reactions: 1, 1
- NADPH to cytochrome c oxidase via plastocyanin: 1, 1
- acyl carrier protein metabolism: 1, 1
- acyl carrier protein activation: 1, 1
- petrobactin biosynthesis: 1, 1
- very long chain fatty acid biosynthesis I: 1, 0
- NADH to cytochrome bo oxidase electron transfer II: 1, 1
- NADH to cytochrome bd oxidase electron transfer II: 1, 1
- nitrate reduction VIIIb (dissimilatory): 1, 1
- type IV lipoteichoic acid biosynthesis (S. pneumoniae): 1, 2
- L-selenocysteine biosynthesis I (bacteria): 1, 1
- queuosine biosynthesis: 1, 1
- queuosine biosynthesis II (queuine salvage): 1, 1
- queuosine biosynthesis III (queuosine salvage): 1, 1
- tetrapyrrole biosynthesis I (from glutamate): 1, 1
- beta myrcene degradation: 1, 1
- enterobacterial common antigen biosynthesis: 1, 1
- Escherichia coli serotype O:86 O antigen biosynthesis: 1, 1
- Escherichia coli serotype O:104 O antigen biosynthesis: 1, 1
- Escherichia coli serotype O:9a O antigen biosynthesis: 1, 1
- Escherichia coli serotype O:77/Salmonella enterica serotype O:6,14 O antigen biosynthesis: 1, 1
- Salmonella enterica serotype O:18 O antigen biosynthesis: 1, 1
- Salmonella enterica serotype O:6,7 O antigen biosynthesis: 1, 1
- Escherichia coli serotype O:15 O antigen biosynthesis: 1, 1
- Escherichia coli serotype O:7 O antigen biosynthesis: 1, 1
- Escherichia coli serotype O:8 O antigen biosynthesis: 1, 1
- Escherichia coli serotype O:55/Salmonella enterica serotype O:50 O antigen biosynthesis: 1, 1
- Escherichia coli serotype O:56 O antigen biosynthesis: 1, 1
- Escherichia coli serotype O:107 O antigen biosynthesis: 1, 1
- Escherichia coli serotype O:117 O antigen biosynthesis: 1, 1
- Escherichia coli serotype O:111/Salmonella enterica serotype O:35 O antigen biosynthesis: 1, 1
- Escherichia coli serotype O:128 O antigen biosynthesis: 1, 1
- Escherichia coli serotype O:157/Salmonella enterica serotype O:30 O antigen biosynthesis: 1, 1
- Escherichia coli serotype O:152 O antigen biosynthesis: 1, 1
- Salmonella enterica serotype O:13 O antigen biosynthesis: 1, 1
- Escherichia coli serotype O:127 O antigen biosynthesis: 1, 1
- Shigella boydii serotype 6 O antigen biosynthesis: 1, 1
- Escherichia coli serotype O:169 O antigen biosynthesis: 1, 1
- Escherichia coli serotype O:183/Shigella boydii serotype O:10 O antigen biosynthesis: 1, 1
- Escherichia coli serotype O:21/Salmonella enterica serotype O:38 O antigen biosynthesis: 1, 1
- Salmonella enterica serotype O:39 O antigen biosynthesis: 1, 1
- Escherichia coli serotype O:71/Salmonella enterica serotype O:28ac O antigen biosynthesis: 1, 1
- Escherichia coli serotype O:51/Salmonella enterica serotype O:57 O antigen biosynthesis: 1, 1
- Escherichia coli serotype O:177 O antigen biosynthesis: 1, 1
- Escherichia coli serotype O:9 O antigen biosynthesis: 1, 1
- Escherichia coli serotype O:2 O antigen biosynthesis: 1, 1
- Escherichia coli serotype O:50 O antigen biosynthesis: 1, 1
- Escherichia coli serotype O:149/Shigella boydii serotype O1 O antigen biosynthesis: 1, 1
- Escherichia coli serotype O:52 O antigen biosynthesis: 1, 1
- Escherichia coli serotype O:49 O antigen biosynthesis: 1, 1
- H. pylori 26695 O-antigen biosynthesis: 1, 1
- D-galactarate degradation I: 1, 1
- D-glucarate degradation I: 1, 1
- 2-O-alpha-mannosyl-D-glycerate degradation: 1, 1
- creatinine degradation III: 1, 1
- malonate degradation I (biotin-independent): 1, 0
- CMP-pseudaminate biosynthesis: 1, 1
- 8-oxo-(d)GTP detoxification I: 1, 1
- pyruvate to cytochrome bo oxidase electron transfer: 1, 2
- pyruvate to cytochrome bd oxidase electron transfer: 1, 2
- acetoin degradation: 1, 2
- taurine biosynthesis II: 1, 0
- L-ascorbate biosynthesis VI (engineered pathway): 1, 2
- peptidoglycan cross-bridge biosynthesis I (S. aureus): 1, 0
- peptidoglycan cross-bridge biosynthesis III (Enterococcus faecalis): 1, 0
- dimethylsulfoniopropanoate biosynthesis III (algae and phytoplankton): 1, 1
- cellulose biosynthesis: 1, 1
- PWY-8120: 1, 1
- uracil degradation III: 1, 1
- PWY-8431: 1, 0
- D-serine degradation: 1, 0
- L-tryptophan degradation II (via pyruvate): 1, 0
- heme b biosynthesis IV (Gram-positive bacteria): 1, 1
- (1,4)-beta-D-xylan degradation: 1, 1
- fructan biosynthesis: 1, 1

Biomass reaction Bacterial Gram-positive biomass reaction: 36.5027 H2O + 0.00443444 TPP + 41.3099 ATP + 0.00443444 NAD + 0.00729445 Fe2+ + 0.00729445 fe3 + 0.00443444 GSH + 0.00443444 NADP + 0.00443444 CoA + 0.0434227 UTP + 0.00443444 FAD + 0.131708 L-Methionine + 0.00443444 S-Adenosyl-L-methionine + 0.25153 L-Serine + 0.302882 L-Glutamate + 0.302882 L-Glutamine + 0.310489 L-Alanine + 0.00443444 Heme + 0.065235 GTP + 0.172124 L-Aspartate + 0.475006 Glycine + 0.37563 L-Lysine + 0.172124 L-Asparagine + 0.00729445 Sulfate + 0.00443444 Riboflavin + 0.0401912 CTP + 0.063239 L-Tryptophan + 0.204457 L-Phenylalanine + 0.128855 L-Tyrosine + 0.216819 L-Threonine + 0.0660919 L-Cysteine + 0.00443444 Tetrahydrofolate + 0.00443444 10-Formyltetrahydrofolate + 0.00443444 5-Methyltetrahydrofolate + 0.224427 L-Arginine + 0.403208 L-Leucine + 0.0142772 dATP + 0.0950963 L-Histidine + 0.357086 L-Valine + 0.0277901 dGTP + 0.0142772 TTP + 0.313818 L-Isoleucine + 0.0277901 dCTP + 0.00189232 Bactoprenyl diphosphate + 0.00443444 Pyridoxal phosphate + 0.00729445 Mn2+ + 0.00729445 Zn2+ + 0.00443444 Putrescine + 0.186864 L-Proline + 0.00729445 Co2+ + 0.00443444 Spermidine + 0.00443444 ACP + 0.00729445 Ca2+ + 0.00729445 Cu2+ + 0.00729445 K+ + 0.00729445 Cl- + 0.00443444 Menaquinone 8 + 0.00729445 Mg + 0.00443444 2-Demethylmenaquinone 8 + 0.00443444 Calomide + 0.00443444 Siroheme + 0.00868943 Phosphatidylglycerol dioctadecanoyl + 0.00868943 Stearoylcardiolipin (B. subtilis) + 0.00868943 Diisoheptadecanoylphosphatidylglycerol + 0.00868943 Isoheptadecanoylcardiolipin (B. subtilis) + 0.00868943 Dianteisoheptadecanoylphosphatidylglycerol + 0.00868943 Anteisoheptadecanoylcardiolipin (B. subtilis) + 0.00868943 phosphatidylethanolamine dioctadecanoyl + 0.00868943 Dianteisoheptadecanoylphosphatidylethanolamine + 0.00868943 Diisoheptadecanoylphosphatidylethanolamine + 0.00189232 tcam + 0.00189232 Peptidoglycan polymer (n subunits) + 0.00189232 glycerol teichoic acid (n=45), linked, unsubstituted + 0.00189232 glycerol teichoic acid (n=45), linked, D-ala substituted + 0.00189232 glycerol teichoic acid (n=45), linked, glucose substituted + 0.00189232 Stearoyllipoteichoic acid (n=24), linked, unsubstituted + 0.00189232 Isoheptadecanoyllipoteichoic acid (n=24), linked, unsubstituted + 0.00189232 Anteisoheptadecanoyllipoteichoic acid (n=24), linked, unsubstituted + 0.00189232 Stearoyllipoteichoic acid (n=24), linked, glucose substituted + 0.00189232 Isoheptadecanoyllipoteichoic acid (n=24), linked, glucose substituted + 0.00189232 Anteisoheptadecanoyllipoteichoic acid (n=24), linked, glucose substituted + 0.00189232 Stearoyllipoteichoic acid (n=24), linked, N-acetyl-D-glucosamine + 0.00189232 Isoheptadecanoyllipoteichoic acid (n=24), linked, N-acetyl-D-glucosamine + 0.00189232 Anteisoheptadecanoyllipoteichoic acid (n=24), linked, N-acetyl-D-glucosamine + 0.00189232 Stearoyllipoteichoic acid (n=24), linked, D-alanine substituted + 0.00189232 Isoheptadecanoyllipoteichoic acid (n=24), linked, D-alanine substituted + 0.00189232 Anteisoheptadecanoyllipoteichoic acid (n=24), linked, D-alanine substituted => 0.285899 PPi + 41.2497 Phosphate + 41.257 H+ + 41.257 ADP + 0.00443444 apo-ACP + 0.00443444 Dimethylbenzimidazole + 0.00443444 Cobinamide + 0.00756929 Peptidoglycan polymer (n-1 subunits) + Biomass